A KEGG organism pathway
Organism: Campylobacter concisus ATCC 33237 (Prokaryotes > Bacteria > Campylobacterota > Campylobacter)
The steps and any description are KEGG's general ones. This genome's genes are matched to them by orthology.

Reactions:
Cys-Gly => Glycine + L-Cysteine. Cys-Gly + H2O <=> L-Cysteine + Glycine (R00899, EC 3.4.11.1, 3.4.13.-). Catalysed by leucyl aminopeptidase: CCON33237_0587; dipeptidase D: CCON33237_1295.
R-S-Cysteinylglycine => S-Substituted L-cysteine + Glycine. R-S-Cysteinylglycine + H2O <=> S-Substituted L-cysteine + Glycine (R04951, EC 3.4.11.1, 3.4.13.-). Catalysed by leucyl aminopeptidase: CCON33237_0587; dipeptidase D: CCON33237_1295.
NADP+ => NADPH. Isocitrate + NADP+ <=> 2-Oxoglutarate + CO2 + NADPH + H+ (R00267, EC 1.1.1.42). Catalysed by isocitrate dehydrogenase: icd (CCON33237_0995).

Name of this pathway: Glutathione metabolism - Campylobacter concisus ATCC 33237
KEGG pathway ccoc00480
Class: Metabolism > Metabolism of other amino acids
